lane122s000529_megahit (franciscozorrilla/soil_auxo): Phosphate and sulfur
Organism: an organism or community that the file does not name
8 reactions and 3 genes.
The model file names no subsystems; reactions are grouped by the subsystem or pathway that their identifiers have in BiGG, VMH, KEGG or MetaCyc, so a group may be only a fragment of its pathway.

1. FMN dependent monooxygenase  ethanesulfonate
   Ethanesulfonate + Flavin mononucleotide reduced C17H21N4O9P + O2 → Acetaldehyde + FMN C17H19N4O9P + H2O + H+ + Sulfite  (cytosol)
   Genes: k141_697_flag_1_multi_10_9968_len_37481_13

2. Sulfite reductase  NADPH2, EC 1.8.1.2
   3 H2O + Hydrogen sulfide + 3 Nicotinamide adenine dinucleotide phosphate ⇌ 5 H+ + 3 Nicotinamide adenine dinucleotide phosphate - reduced + Sulfite  (cytosol)
   Genes: k141_261_flag_1_multi_10_0000_len_30587_23 or k141_261_flag_1_multi_10_0000_len_30587_24

3. FMN dependent monooxygenase  butanesulfonate
   Butanesulfonate + Flavin mononucleotide reduced C17H21N4O9P + O2 → Butanal + FMN C17H19N4O9P + H2O + H+ + Sulfite  (cytosol)
   Genes: k141_697_flag_1_multi_10_9968_len_37481_13

4. FMN dependent monooxygenase  hexanesulfonate
   Flavin mononucleotide reduced C17H21N4O9P + Hexanesulfonate + O2 → FMN C17H19N4O9P + H2O + H+ + Hexanal + Sulfite  (cytosol)
   Genes: k141_697_flag_1_multi_10_9968_len_37481_13

5. FMN dependent monooxygenase  taurine
   Flavin mononucleotide reduced C17H21N4O9P + O2 + Taurine → Aminoacetaldehyde C2H5NO + FMN C17H19N4O9P + H2O + H+ + Sulfite  (cytosol)
   Genes: k141_697_flag_1_multi_10_9968_len_37481_13

6. FMN dependent monooxygenase  sulfoacetate
   Flavin mononucleotide reduced C17H21N4O9P + O2 + Sulfoacetate → FMN C17H19N4O9P + Glyoxylate + H2O + H+ + Sulfite  (cytosol)
   Genes: k141_697_flag_1_multi_10_9968_len_37481_13

7. FMN dependent monooxygenase  isethionate
   Flavin mononucleotide reduced C17H21N4O9P + Isethionate + O2 → FMN C17H19N4O9P + Glycolaldehyde + H2O + H+ + Sulfite  (cytosol)
   Genes: k141_697_flag_1_multi_10_9968_len_37481_13

8. FmnRD dependent monooxygenase  methanesulfonate
   Flavin mononucleotide reduced C17H21N4O9P + Methanesulfonate + O2 → Formaldehyde + FMN C17H19N4O9P + H2O + H+ + Sulfite  (cytosol)
   Genes: k141_697_flag_1_multi_10_9968_len_37481_13

Genes: k141_697_flag_1_multi_10_9968_len_37481_13, k141_261_flag_1_multi_10_0000_len_30587_23, k141_261_flag_1_multi_10_0000_len_30587_24